Alanine, aspartate and glutamate metabolism in Ilumatobacter coccineus YM16-304
Subsystem of KBase model GCF_000348785.1, a genome-scale metabolic model of Ilumatobacter coccineus YM16-304. It holds 16 reactions and 25 genes.
The model file names no subsystems; reactions are grouped by the subsystem or pathway that their identifiers have in BiGG, VMH, KEGG or MetaCyc, so a group may be only a fragment of its pathway.

1. Succinate-semialdehyde:NADP+ oxidoreductase (rxn00509_c0), EC 1.2.1.16, 1.2.1.79
   H2O + NADP + 4-Oxobutanoate → NADPH + Succinate + 2 H+  (cytosol)
   Genes: YM304_RS18035

2. L-Aspartic acid:oxygen oxidoreductase (deaminating) (rxn00262_c0), EC 1.4.3.16, 1.4.3.2
   H2O + O2 + L-Aspartate → NH3 + H2O2 + Oxaloacetate  (cytosol)
   Genes: YM304_RS06465

3. L-Aspartate:2-oxoglutarate aminotransferase (rxn00260_c0), EC 2.6.1.1
   2-Oxoglutarate + L-Aspartate ⇌ L-Glutamate + Oxaloacetate  (cytosol)
   Genes: YM304_RS01280 and YM304_RS09600 and YM304_RS05780 and YM304_RS07020 and YM304_RS13295 and YM304_RS10025

4. L-glutamine:D-fructose-6-phosphate isomerase (deaminating) (rxn00555_c0), EC 2.6.1.16
   L-Glutamine + D-fructose-6-phosphate ⇌ L-Glutamate + D-Glucosamine phosphate  (cytosol)
   Genes: YM304_RS04445

5. (S)-1-pyrroline-5-carboxylate:NAD+ oxidoreductase (rxn00503_c0), EC 1.5.1.12
   2 H2O + NAD + 1-Pyrroline-5-carboxylate ⇌ NADH + L-Glutamate + H+  (cytosol)
   Genes: YM304_RS00870

6. L-Glutamate:NAD+ oxidoreductase (deaminating) (rxn00182_c0), EC 1.4.1.2, 1.4.1.3, 1.4.1.4
   H2O + NAD + L-Glutamate ⇌ NADH + NH3 + 2-Oxoglutarate + H+  (cytosol)
   Genes: YM304_RS00290

7. L-Glutamate:NADP+ oxidoreductase (deaminating) (rxn00184_c0), EC 1.4.1.3, 1.4.1.4
   H2O + NADP + L-Glutamate ⇌ NADPH + NH3 + 2-Oxoglutarate + H+  (cytosol)
   Genes: YM304_RS16045

8. L-Glutamate:NADP+ oxidoreductase (transaminating) (rxn00085_c0), EC 1.4.1.13
   NADP + 2 L-Glutamate ⇌ NADPH + 2-Oxoglutarate + L-Glutamine + H+  (cytosol)
   Genes: YM304_RS12250 and YM304_RS12255 and YM304_RS17340 and YM304_RS00785

9. L-Glutamine amidohydrolase (rxn00189_c0), EC 3.5.1.2, 3.5.1.38, 6.3.5.4
   H2O + L-Glutamine → NH3 + L-Glutamate  (cytosol)
   Genes: YM304_RS16030 or YM304_RS19170

10. L-Glutamate:ammonia ligase (ADP-forming) (rxn00187_c0), EC 6.3.1.2
   ATP + NH3 + L-Glutamate → ADP + Phosphate + L-Glutamine + H+  (cytosol)
   Genes: YM304_RS19205 or YM304_RS19200

11. L-aspartate:L-glutamine amido-ligase (AMP-forming) (rxn00416_c0), EC 6.3.5.4
   H2O + ATP + L-Aspartate + L-Glutamine → PPi + AMP + L-Glutamate + 2 H+ + L-Asparagine  (cytosol)

12. L-Alanine:glyoxylate aminotransferase (rxn00272_c0), EC 2.6.1.44
   L-Alanine + Glyoxalate ⇌ Pyruvate + Glycine  (cytosol)
   Genes: YM304_RS03910

13. L-Alanine:NAD+ oxidoreductase (deaminating) (rxn00278_c0), EC 1.4.1.1
   H2O + NAD + L-Alanine ⇌ NADH + NH3 + Pyruvate + H+  (cytosol)
   Genes: YM304_RS11235

14. Succinate-semialdehyde:NAD+ oxidoreductase (rxn00508_c0), EC 1.2.1.16, 1.2.1.24
   H2O + NAD + 4-Oxobutanoate → NADH + Succinate + 2 H+  (cytosol)
   Genes: YM304_RS12825

15. L-Citrulline:L-aspartate ligase (AMP-forming) (rxn01434_c0), EC 6.3.4.5
   ATP + L-Aspartate + Citrulline ⇌ PPi + AMP + 2 H+ + L-Argininosuccinate  (cytosol)
   Genes: YM304_RS15470

16. 2-(Nomega-L-arginino)succinate arginine-lyase (fumarate-forming) (rxn00802_c0), EC 4.3.2.1
   L-Argininosuccinate ⇌ L-Arginine + Fumarate  (cytosol)
   Genes: YM304_RS10415